Vitamin B6 metabolism in Riemerella anatipestifer (strain RA-GD)
Subsystem of Path2Models BMID000000142566, a genome-scale metabolic model of Riemerella anatipestifer (strain RA-GD). It holds 8 reactions and 4 genes.
The model assigns no subsystems; reactions are grouped by the KEGG pathway of their KEGG reaction, so a group may be only a fragment of its pathway. Arrows are two-way because the pipeline did not curate directions.

1. Pyridoxamine:oxygen oxidoreductase (deaminating) (MNXR14875_i), EC 1.4.3.5
   H2O + dioxygen + pyridoxaminium(1+) ⇌ NH4(+) + hydrogen peroxide + pyridoxal  (intracellular)
   Genes: RIA_1731

2. Pyridoxamine-5'-phosphate:oxygen oxidoreductase (deaminating) (MNXR4532_i), EC 1.4.3.5
   H2O + pyridoxamine 5'-phosphate(1-) + dioxygen ⇌ NH4(+) + pyridoxal 5'-phosphate + hydrogen peroxide  (intracellular)
   Genes: RIA_1731

3. Pyridoxine 5-phosphate:oxygen oxidoreductase (MNXR4138_i), EC 1.4.3.5
   dioxygen + pyridoxine 5'-phosphate(2-) ⇌ pyridoxal 5'-phosphate + hydrogen peroxide  (intracellular)
   Genes: RIA_1731

4. Pyridoxine:oxygen oxidoreductase (deaminating) (MNXR4540_i), EC 1.1.3.12, 1.4.3.5
   dioxygen + pyridoxine ⇌ hydrogen peroxide + pyridoxal  (intracellular)
   Genes: RIA_1731

5. Pyridoxine:NADP+ 4-oxidoreductase (MNXR6914_i), EC 1.1.1.65
   H(+) + pyridoxal + NADPH ⇌ pyridoxine + NADP(+)  (intracellular)
   Genes: RIA_1731

6. NAD-dependent threonine 4-phosphate dehydrogenase (MNXR56517_i), EC 1.1.1.262
   2 H(+) + NADH(2-) + (2S)-2-amino-3-oxo-4-(phosphonatooxy)butanoate ⇌ 4-(phosphonooxy)-L-threonine + NAD(+)  (intracellular)
   Genes: RIA_1232

7. O-Phospho-4-hydroxy-L-threonine:2-oxoglutarate aminotransferase (MNXR32039_i), EC 2.6.1.52
   2-oxoglutarate + 4-(phosphonooxy)-L-threonine ⇌ (R)-3-hydroxy-2-oxo-4-(phosphonatoooxy)butanoate + L-glutamate  (intracellular)
   Genes: RIA_2144

8. pyridoxine 5'-phosphate synthase (MNXR8716_i), EC 2.6.99.2
   H(+) + 2 H2O + pyridoxine 5'-phosphate(2-) + phosphate ⇌ 3-ammonio-2-oxopropyl phosphate(1-) + 1-deoxy-D-xylulose 5-phosphate(2-)  (intracellular)
   Genes: RIA_1685